Pathway: Carbon fixation in photosynthetic organisms - Streptococcus salivarius JIM8777
KEGG pathway stj00710
Organism: Streptococcus salivarius JIM8777 (Prokaryotes > Bacteria > Bacilli > Streptococcus)
Genes are placed on KEGG's reference pathway by orthology. The organism may not use every step.
Only part of this genome's gene assignments is listed here.
Class: Metabolism > Energy metabolism

[Reductive pentose phosphate cycle (Calvin cycle) (module M00165, partly present)]
Step 1: CO2 + D-Ribulose 1,5-bisphosphate => 3-Phospho-D-glycerate. Reaction R00024.
Step 2: 3-Phospho-D-glycerate => 3-Phospho-D-glyceroyl phosphate. ATP + 3-Phospho-D-glycerate <=> ADP + 3-Phospho-D-glyceroyl phosphate (R01512, EC 2.7.2.3). Catalysed by phosphoglycerate kinase: SALIVA_1850.
Step 3: 3-Phospho-D-glyceroyl phosphate => D-Glyceraldehyde 3-phosphate. D-Glyceraldehyde 3-phosphate + Orthophosphate + NAD+ <=> 3-Phospho-D-glyceroyl phosphate + NADH + H+ (R01061, EC 1.2.1.12). Catalysed by glyceraldehyde 3-phosphate dehydrogenase (phosphorylating): gap (SALIVA_1852).
Step 4: D-Glyceraldehyde 3-phosphate <=> Glycerone phosphate (R01015, EC 5.3.1.1). Catalysed by triosephosphate isomerase (TIM): tpiA (SALIVA_0472).
Step 5: D-Glyceraldehyde 3-phosphate + Glycerone phosphate => D-Fructose 1,6-bisphosphate. D-Fructose 1,6-bisphosphate <=> Glycerone phosphate + D-Glyceraldehyde 3-phosphate (R01068, EC 4.1.2.13). Catalysed by fructose-bisphosphate aldolase, class II: fba (SALIVA_1958).
Step 6: D-Fructose 1,6-bisphosphate => D-Fructose 6-phosphate. Reaction R00762.
Step 7: D-Fructose 6-phosphate + D-Glyceraldehyde 3-phosphate <=> D-Erythrose 4-phosphate + D-Xylulose 5-phosphate (R01067, EC 2.2.1.1). Catalysed by transketolase: tkt (SALIVA_0473).
Step 8: D-Erythrose 4-phosphate + Glycerone phosphate => Sedoheptulose 1,7-bisphosphate. Sedoheptulose 1,7-bisphosphate <=> Glycerone phosphate + D-Erythrose 4-phosphate (R01829, EC 4.1.2.13). Catalysed by fructose-bisphosphate aldolase, class II: fba.
Step 9: From the product of step 7: D-Erythrose 4-phosphate + D-Fructose 6-phosphate => Sedoheptulose 7-phosphate + D-Glyceraldehyde 3-phosphate. Reaction R08575.
Step 10: From the product of step 8: Sedoheptulose 1,7-bisphosphate => Sedoheptulose 7-phosphate. Reaction R01845.
Step 11: Sedoheptulose 7-phosphate + D-Glyceraldehyde 3-phosphate <=> D-Ribose 5-phosphate + D-Xylulose 5-phosphate (R01641, EC 2.2.1.1). Catalysed by transketolase: tkt.
Step 12: D-Ribose 5-phosphate <=> D-Ribulose 5-phosphate (R01056, EC 5.3.1.6). Catalysed by ribose 5-phosphate isomerase A: rpiA (SALIVA_1024).
Step 13: From the product of step 11: D-Xylulose 5-phosphate => D-Ribulose 5-phosphate. D-Ribulose 5-phosphate <=> D-Xylulose 5-phosphate (R01529, EC 5.1.3.1). Catalysed by ribulose-phosphate 3-epimerase: rpe (SALIVA_1860).
Step 14: D-Ribulose 5-phosphate => D-Ribulose 1,5-bisphosphate. Reaction R01523.

[Further reactions]
  Phosphoenolpyruvate => Oxaloacetate. Orthophosphate + Oxaloacetate <=> H2O + Phosphoenolpyruvate + CO2 (R00345, EC 4.1.1.31). Catalysed by phosphoenolpyruvate carboxylase: ppc (SALIVA_0772).
